Pathway: Biosynthesis of secondary metabolites - Aeromonas hydrophila YL17 (part 2 of 3)
KEGG pathway ahd01110
Organism: Aeromonas hydrophila YL17 (Prokaryotes > Bacteria > other Gammaproteobacteria > Aeromonas)
Derived from the reference map by orthology, which does not show that the pathway is active here.

## Phenylalanine biosynthesis, chorismate => phenylpyruvate => phenylalanine (module M00024, complete in this genome)
(3) Phenylpyruvate <=> L-Phenylalanine. L-Phenylalanine + 2-Oxoglutarate <=> Phenylpyruvate + L-Glutamate (R00694, EC 2.6.1.1, 2.6.1.57, 2.6.1.9). Catalysed by aspartate aminotransferase: AI20_05450; histidinol-phosphate aminotransferase: AI20_08010; aromatic-amino-acid transaminase: AI20_16210.

## Cysteine biosynthesis, serine => cysteine (module M00021, complete in this genome)
(1) L-Serine <=> O-Acetyl-L-serine. L-Serine + Acetyl-CoA <=> O-Acetyl-L-serine + CoA (R00586, EC 2.3.1.30). Catalysed by serine O-acetyltransferase: cysE (AI20_18545).
(2) O-Acetyl-L-serine + Hydrogen sulfide <=> L-Cysteine. O-Acetyl-L-serine + Hydrogen sulfide <=> L-Cysteine + Acetate (R00897, EC 2.5.1.47). Catalysed by cysteine synthase: AI20_04205.

## Lysine biosynthesis, DAP aminotransferase pathway, aspartate => lysine (module M00527, partly present)
(1) L-Aspartate <=> 4-Phospho-L-aspartate. Reaction R00480 (AI20_00785, AI20_06590, thrA, AI20_16415), as in step 1 of module M00018.
(2) 4-Phospho-L-aspartate <=> L-Aspartate 4-semialdehyde. Reaction R02291 (AI20_06045, AI20_09440), as in step 2 of module M00018.
(3) L-Aspartate 4-semialdehyde <=> (2S,4S)-4-Hydroxy-2,3,4,5-tetrahydrodipicolinate. L-Aspartate 4-semialdehyde + Pyruvate <=> (2S,4S)-4-Hydroxy-2,3,4,5-tetrahydrodipicolinate + H2O (R10147, EC 4.3.3.7). Catalysed by 4-hydroxy-tetrahydrodipicolinate synthase: AI20_00200, AI20_14770.
(4) (2S,4S)-4-Hydroxy-2,3,4,5-tetrahydrodipicolinate <=> 2,3,4,5-Tetrahydrodipicolinate. 2,3,4,5-Tetrahydrodipicolinate + NAD+ + H2O <=> (2S,4S)-4-Hydroxy-2,3,4,5-tetrahydrodipicolinate + NADH + H+ (R04198, EC 1.17.1.8). Catalysed by 4-hydroxy-tetrahydrodipicolinate reductase: AI20_05805. Alternatively: 2,3,4,5-Tetrahydrodipicolinate + NADP+ + H2O <=> (2S,4S)-4-Hydroxy-2,3,4,5-tetrahydrodipicolinate + NADPH + H+ (R04199, EC 1.17.1.8). Catalysed by 4-hydroxy-tetrahydrodipicolinate reductase: AI20_05805.
(5) 2,3,4,5-Tetrahydrodipicolinate <=> LL-2,6-Diaminoheptanedioate. Reaction R07613. No gene is listed for this step.
(6) LL-2,6-Diaminoheptanedioate <=> meso-2,6-Diaminoheptanedioate (R02735, EC 5.1.1.7). Catalysed by diaminopimelate epimerase: dapF (AI20_17015).
(7) meso-2,6-Diaminoheptanedioate <=> L-Lysine. meso-2,6-Diaminoheptanedioate <=> L-Lysine + CO2 (R00451, EC 4.1.1.20). Catalysed by diaminopimelate decarboxylase: AI20_17020.

## C5 isoprenoid biosynthesis, non-mevalonate pathway (module M00096, partly present)
(1) D-Glyceraldehyde 3-phosphate + Pyruvate <=> 1-Deoxy-D-xylulose 5-phosphate. Pyruvate + D-Glyceraldehyde 3-phosphate <=> 1-Deoxy-D-xylulose 5-phosphate + CO2 (R05636, EC 2.2.1.7). Catalysed by 1-deoxy-D-xylulose-5-phosphate synthase: AI20_02765.
(2) 1-Deoxy-D-xylulose 5-phosphate <=> 2-C-Methyl-D-erythritol 4-phosphate. 2-C-Methyl-D-erythritol 4-phosphate + NADP+ <=> 1-Deoxy-D-xylulose 5-phosphate + NADPH + H+ (R05688, EC 1.1.1.267). Catalysed by 1-deoxy-D-xylulose-5-phosphate reductoisomerase: AI20_13315.
(3) 2-C-Methyl-D-erythritol 4-phosphate <=> 4-(Cytidine 5'-diphospho)-2-C-methyl-D-erythritol. 2-C-Methyl-D-erythritol 4-phosphate + CTP <=> 4-(Cytidine 5'-diphospho)-2-C-methyl-D-erythritol + Diphosphate (R05633, EC 2.7.7.60). Catalysed by 2-C-methyl-D-erythritol 4-phosphate cytidylyltransferase: AI20_15130.
(4) 4-(Cytidine 5'-diphospho)-2-C-methyl-D-erythritol <=> 2-Phospho-4-(cytidine 5'-diphospho)-2-C-methyl-D-erythritol. Reaction R05634. No gene is listed for this step.
(5) 2-Phospho-4-(cytidine 5'-diphospho)-2-C-methyl-D-erythritol <=> 2-C-Methyl-D-erythritol 2,4-cyclodiphosphate. 2-Phospho-4-(cytidine 5'-diphospho)-2-C-methyl-D-erythritol <=> 2-C-Methyl-D-erythritol 2,4-cyclodiphosphate + CMP (R05637, EC 4.6.1.12). Catalysed by 2-C-methyl-D-erythritol 2,4-cyclodiphosphate synthase: ispF (AI20_15125).
(6) 2-C-Methyl-D-erythritol 2,4-cyclodiphosphate <=> 1-Hydroxy-2-methyl-2-butenyl 4-diphosphate. 2-C-Methyl-D-erythritol 2,4-cyclodiphosphate + 2 Reduced ferredoxin <=> 1-Hydroxy-2-methyl-2-butenyl 4-diphosphate + H2O + 2 Oxidized ferredoxin (R08689, EC 1.17.7.1). Catalysed by (E)-4-hydroxy-3-methylbut-2-enyl-diphosphate synthase: AI20_10255. Alternatively: 1-Hydroxy-2-methyl-2-butenyl 4-diphosphate + H2O + Oxidized flavodoxin <=> 2-C-Methyl-D-erythritol 2,4-cyclodiphosphate + Reduced flavodoxin (R10859, EC 1.17.7.3). Catalysed by (E)-4-hydroxy-3-methylbut-2-enyl-diphosphate synthase: AI20_10255.
(7) 1-Hydroxy-2-methyl-2-butenyl 4-diphosphate <=> Isopentenyl diphosphate. 1-Hydroxy-2-methyl-2-butenyl 4-diphosphate + 2 Reduced ferredoxin + 2 H+ <=> Isopentenyl diphosphate + 2 Oxidized ferredoxin + H2O (R05884, EC 1.17.7.4). Catalysed by 4-hydroxy-3-methylbut-2-en-1-yl diphosphate reductase: ispH (AI20_15905).
(8) Isopentenyl diphosphate <=> Dimethylallyl diphosphate. Reaction R01123. No gene is listed for this step.

## Pantothenate biosynthesis, valine/L-aspartate => pantothenate (module M00119, partly present)
(1) L-Valine <=> 3-Methyl-2-oxobutanoic acid. Reaction R01214 (AI20_20030), as in step 5 of module M00019.
(2) 3-Methyl-2-oxobutanoic acid <=> 2-Dehydropantoate. 5,10-Methylenetetrahydrofolate + 3-Methyl-2-oxobutanoic acid + H2O <=> Tetrahydrofolate + 2-Dehydropantoate (R01226, EC 2.1.2.11). Catalysed by 3-methyl-2-oxobutanoate hydroxymethyltransferase: panB (AI20_01670).
(3) 2-Dehydropantoate <=> (R)-Pantoate. (R)-Pantoate + NADP+ <=> 2-Dehydropantoate + NADPH + H+ (R02472, EC 1.1.1.169). Catalysed by 2-dehydropantoate 2-reductase: AI20_13580.
(4) New starting compound: L-Aspartate <=> beta-Alanine. L-Aspartate <=> beta-Alanine + CO2 (R00489, EC 4.1.1.15). Catalysed by glutamate decarboxylase: AI20_01890.
(5) (R)-Pantoate + beta-Alanine <=> Pantothenate. ATP + (R)-Pantoate + beta-Alanine <=> AMP + Diphosphate + Pantothenate (R02473, EC 6.3.2.1). Catalysed by pantoate--beta-alanine ligase: panC (AI20_01665).

## Ornithine-ammonia cycle (module M00978, partly present)
(1) Ammonia <=> L-Glutamine. ATP + L-Glutamate + Ammonia <=> ADP + Orthophosphate + L-Glutamine (R00253, EC 6.3.1.2). Catalysed by glutamine synthetase: glnA (AI20_18085), AI20_20325.
(2) L-Glutamine <=> Carbamoyl phosphate. 2 ATP + L-Glutamine + HCO3- + H2O <=> 2 ADP + Orthophosphate + L-Glutamate + Carbamoyl phosphate (R00575, EC 6.3.5.5). Catalysed by carbamoyl-phosphate synthase large subunit: carB (AI20_05815); carbamoyl-phosphate synthase small subunit: AI20_05810.
(3) Carbamoyl phosphate <=> L-Citrulline. Carbamoyl phosphate + L-Ornithine <=> Orthophosphate + L-Citrulline (R01398, EC 2.1.3.3). Catalysed by ornithine carbamoyltransferase: AI20_16365, AI20_20575.
(4) L-Citrulline <=> N-(L-Arginino)succinate. ATP + L-Citrulline + L-Aspartate <=> AMP + Diphosphate + N-(L-Arginino)succinate (R01954, EC 6.3.4.5). Catalysed by argininosuccinate synthase: AI20_16360.
(5) N-(L-Arginino)succinate <=> L-Arginine. N-(L-Arginino)succinate <=> Fumarate + L-Arginine (R01086, EC 4.3.2.1). Catalysed by argininosuccinate lyase: AI20_16355.
(6) L-Arginine <=> CO2 + Ammonia. Reaction R13308. No gene is listed for this step.

## Trehalose biosynthesis, D-glucose-1P => trehalose (module M00565, partly present)
(1) D-Glucose 1-phosphate <=> ADP-glucose. ATP + D-Glucose 1-phosphate <=> Diphosphate + ADP-glucose (R00948, EC 2.7.7.27). Catalysed by glucose-1-phosphate adenylyltransferase: glgC (AI20_00190), glgC (AI20_05745), glgC (AI20_07000).
(2) ADP-glucose <=> Amylose. ADP-glucose + Amylose <=> ADP + Amylose (R02421, EC 2.4.1.21). Catalysed by starch synthase: AI20_00185.
(3) Amylose <=> Starch (R02110, EC 2.4.1.18). Catalysed by 1,4-alpha-glucan branching enzyme: AI20_01285.
(4) Starch <=> Maltodextrin. Starch + n H2O <=> (n+1) Maltodextrin (R11261, EC 3.2.1.68). Catalysed by isoamylase: AI20_01290, AI20_08965.
(5) Maltodextrin <=> 1-alpha-D-[(1->4)-alpha-D-Glucosyl](n-1)-alpha-D-glucopyranoside. Reaction R01824. No gene is listed for this step.
(6) 1-alpha-D-[(1->4)-alpha-D-Glucosyl](n-1)-alpha-D-glucopyranoside <=> alpha,alpha-Trehalose. Reaction R11256. No gene is listed for this step.

## C10-C20 isoprenoid biosynthesis, bacteria (module M00364, partly present)
(1) Dimethylallyl diphosphate + Isopentenyl diphosphate <=> Geranyl diphosphate. Dimethylallyl diphosphate + Isopentenyl diphosphate <=> Diphosphate + Geranyl diphosphate (R01658, EC 2.5.1.1). Catalysed by farnesyl diphosphate synthase: AI20_02770.
(2) Geranyl diphosphate + Isopentenyl diphosphate <=> trans,trans-Farnesyl diphosphate. Geranyl diphosphate + Isopentenyl diphosphate <=> Diphosphate + trans,trans-Farnesyl diphosphate (R02003, EC 2.5.1.10). Catalysed by farnesyl diphosphate synthase: AI20_02770.
(3) trans,trans-Farnesyl diphosphate + Isopentenyl diphosphate <=> Geranylgeranyl diphosphate. Reaction R02061. No gene is listed for this step.

## Further reactions
  3-Oxo-OPC8-CoA <=> OPC6-CoA. OPC6-CoA + Acetyl-CoA <=> CoA + 3-Oxo-OPC8-CoA (R07891, EC 2.3.1.16). Catalysed by acetyl-CoA acyltransferase: AI20_07805, fadA (AI20_18815).
  3-Oxo-OPC6-CoA <=> OPC4-CoA. OPC4-CoA + Acetyl-CoA <=> CoA + 3-Oxo-OPC6-CoA (R07895, EC 2.3.1.16). Catalysed by acetyl-CoA acyltransferase: AI20_07805, fadA.
  3-Oxo-OPC4-CoA <=> (+)-7-Isojasmonic acid CoA. (+)-7-Isojasmonic acid CoA + Acetyl-CoA <=> CoA + 3-Oxo-OPC4-CoA (R07899, EC 2.3.1.16). Catalysed by acetyl-CoA acyltransferase: AI20_07805, fadA.
  Acetyl-CoA <=> Acetoacetyl-CoA. 2 Acetyl-CoA <=> CoA + Acetoacetyl-CoA (R00238, EC 2.3.1.16, 2.3.1.9). Catalysed by acetyl-CoA C-acetyltransferase: AI20_07745; acetyl-CoA acyltransferase: AI20_07805, fadA.
  trans-Anhydromevalonate 5-phosphate <=> Isopentenyl phosphate. trans-Anhydromevalonate 5-phosphate <=> Isopentenyl phosphate + CO2 (R12895, EC 4.1.1.126). Catalysed by flavin prenyltransferase: AI20_01615.
  2-Phosphoglycolate <=> Glycolate. 2-Phosphoglycolate + H2O <=> Glycolate + Orthophosphate (R01334, EC 3.1.3.18). Catalysed by phosphoglycolate phosphatase: AI20_03420, AI20_08230.
  Glyoxylate + L-Glutamate <=> 2-Oxoglutarate + Glycine. Glycine + 2-Oxoglutarate <=> Glyoxylate + L-Glutamate (R00372, EC 2.6.1.-). Catalysed by 2-aminoadipate transaminase: AI20_01950.
  Glycine <=> L-Serine. 5,10-Methylenetetrahydrofolate + Glycine + H2O <=> Tetrahydrofolate + L-Serine (R00945, EC 2.1.2.1). Catalysed by glycine hydroxymethyltransferase: glyA (AI20_02690).
  Hydroxypyruvate <=> D-Glycerate. D-Glycerate + NAD+ <=> Hydroxypyruvate + NADH + H+ (R01388, EC 1.1.1.29). Catalysed by glycerate dehydrogenase: AI20_03190.
  Glycine <=> Ammonia. Glycine + Tetrahydrofolate + NAD+ <=> 5,10-Methylenetetrahydrofolate + Ammonia + CO2 + NADH + H+ (R01221, EC 1.4.1.27). Catalysed by glycine cleavage system P protein (glycine dehydrogenase): AI20_10430; dihydrolipoyl dehydrogenase: AI20_21785; glycine cleavage system T protein (aminomethyltransferase): gcvT (AI20_10440); glycine cleavage system H protein: AI20_10435.
  D-Fructose 6-phosphate <=> D-Mannose 6-phosphate. D-Mannose 6-phosphate <=> D-Fructose 6-phosphate (R00772, EC 5.3.1.8). Catalysed by mannose-6-phosphate isomerase: AI20_11970.
  D-Mannose 6-phosphate <=> D-Mannose 1-phosphate (R01818, EC 5.4.2.8). Catalysed by phosphomannomutase: AI20_04955.
  D-Mannose 1-phosphate <=> GDP-mannose. GTP + D-Mannose 1-phosphate <=> Diphosphate + GDP-mannose (R00885, EC 2.7.7.13). Catalysed by mannose-1-phosphate guanylyltransferase: cpsB (AI20_04950).
  Anthraniloyl-CoA <=> 2-Methylquinolin-4-ol. Anthraniloyl-CoA + 2 Malonyl-CoA <=> 2-Methylquinolin-4-ol + 3 CO2 + 3 CoA (R12049, EC 2.3.1.-). Catalysed by acyl carrier protein: AI20_02340, AI20_02345, AI20_08275, AI20_20120.
  Indoleglycerol phosphate <=> Indole. Indoleglycerol phosphate <=> Indole + D-Glyceraldehyde 3-phosphate (R02340, EC 4.2.1.20). Catalysed by tryptophan synthase alpha chain: AI20_04810; tryptophan synthase beta chain: AI20_04815.
  L-Methionine <=> S-Adenosyl-L-methionine. Orthophosphate + Diphosphate + S-Adenosyl-L-methionine <=> ATP + L-Methionine + H2O (R00177, EC 2.5.1.6). Catalysed by S-adenosylmethionine synthetase: AI20_03750.
  Prephenate <=> L-Arogenate. Oxaloacetate + L-Arogenate <=> L-Aspartate + Prephenate (R01731, EC 2.6.1.57). Catalysed by aromatic-amino-acid transaminase: AI20_16210.
  L-Arogenate <=> L-Phenylalanine. L-Arogenate <=> L-Phenylalanine + H2O + CO2 (R00691, EC 4.2.1.51). Catalysed by chorismate mutase / prephenate dehydratase: pheA.
  L-Lysine <=> Cadaverine. L-Lysine <=> Cadaverine + CO2 (R00462, EC 4.1.1.18). Catalysed by lysine decarboxylase: AI20_13250.
  Cadaverine => N-Hydroxycadaverine. Cadaverine + FADH2 + Oxygen <=> N-Hydroxycadaverine + FAD + H2O (R13598, EC 1.14.13.-). Catalysed by putrescine/cadaverine/1,3-diaminopropane N-hydroxylase: AI20_19900.
  L-Glutamate + L-Cysteine => gamma-L-Glutamyl-L-cysteine. ATP + L-Glutamate + L-Cysteine <=> ADP + Orthophosphate + gamma-L-Glutamyl-L-cysteine (R00894, EC 6.3.2.2). Catalysed by glutamate---cysteine ligase: AI20_15665.
  trans,trans-Farnesyl diphosphate <=> di-trans,poly-cis-Undecaprenyl diphosphate. trans,trans-Farnesyl diphosphate + 8 Isopentenyl diphosphate <=> di-trans,poly-cis-Undecaprenyl diphosphate + 8 Diphosphate (R06447, EC 2.5.1.31). Catalysed by undecaprenyl diphosphate synthase: AI20_13325.
  trans,trans-Farnesyl diphosphate <=> all-trans-Octaprenyl diphosphate. trans,trans-Farnesyl diphosphate + 5 Isopentenyl diphosphate <=> all-trans-Octaprenyl diphosphate + 5 Diphosphate (R09248, EC 2.5.1.90). Catalysed by octaprenyl-diphosphate synthase: AI20_14600.
  Acyl-carrier protein + Malonyl-CoA <=> Malonyl-[acyl-carrier protein]. Malonyl-CoA + Acyl-carrier protein <=> CoA + Malonyl-[acyl-carrier protein] (R01626, EC 2.3.1.39). Catalysed by [acyl-carrier-protein] S-malonyltransferase: AI20_08265.
  Acetyl-CoA <=> Malonyl-CoA. ATP + Acetyl-CoA + HCO3- <=> ADP + Orthophosphate + Malonyl-CoA (R00742, EC 6.4.1.2). Catalysed by acetyl-CoA carboxylase, biotin carboxylase subunit: AI20_02605; acetyl-CoA carboxylase carboxyl transferase subunit alpha: AI20_13265; acetyl-CoA carboxylase carboxyl transferase subunit beta: AI20_06060; acetyl-CoA carboxylase biotin carboxyl carrier protein: AI20_02610.
  Acetaldehyde <=> Acetate. Acetaldehyde + NAD+ + H2O <=> Acetate + NADH + H+ (R00710, EC 1.2.1.3). Catalysed by aldehyde dehydrogenase (NAD+): AI20_12750.
  Acetate <=> Acetyl-CoA. ATP + Acetate + CoA <=> AMP + Diphosphate + Acetyl-CoA (R00235, EC 6.2.1.1). Catalysed by acetyl-CoA synthetase: AI20_02620.
  Propanoyl-CoA + Acetyl-CoA <=> 2-Methylacetoacetyl-CoA. Propanoyl-CoA + Acetyl-CoA <=> CoA + 2-Methylacetoacetyl-CoA (R00927, EC 2.3.1.16). Catalysed by acetyl-CoA acyltransferase: AI20_07805, fadA.
  Acetaldehyde <=> Acetate. Acetaldehyde + NADP+ + H2O <=> Acetate + NADPH + H+ (R00711, EC 1.2.1.-). Catalysed by aldehyde dehydrogenase: AI20_13000.
  Malonyl-CoA <=> Dodecanoyl-[acyl-carrier protein]. Malonyl-CoA + Acetyl-CoA <=> Dodecanoyl-[acyl-carrier protein] (R11671). Catalysed by 3-oxoacyl-[acyl-carrier protein] reductase: fabG (AI20_02410), fabG (AI20_07430), fabG (AI20_08270), AI20_12755, AI20_20180; [acyl-carrier-protein] S-malonyltransferase: AI20_08265.
  L-Aspartate <=> Oxaloacetate. L-Aspartate + 2-Oxoglutarate <=> Oxaloacetate + L-Glutamate (R00355, EC 2.6.1.1). Catalysed by aspartate aminotransferase: AI20_05450.
  Oxaloacetate <=> Phosphoenolpyruvate. ATP + Oxaloacetate <=> ADP + Phosphoenolpyruvate + CO2 (R00341, EC 4.1.1.49). Catalysed by phosphoenolpyruvate carboxykinase (ATP): AI20_16550.
  Phosphoenolpyruvate + Glycerone <=> Pyruvate + Glycerone phosphate (R01012, EC 2.7.1.121). Catalysed by phosphoenolpyruvate---glycerone phosphotransferase subunit DhaK: AI20_20995.
  Pyruvate <=> Phosphoenolpyruvate. ATP + Pyruvate + H2O <=> AMP + Phosphoenolpyruvate + Orthophosphate (R00199, EC 2.7.9.2). Catalysed by pyruvate, water dikinase: AI20_05985.
  Pyruvate <=> Phosphoenolpyruvate. ATP + Pyruvate <=> ADP + Phosphoenolpyruvate (R00200, EC 2.7.1.40). Catalysed by pyruvate kinase: AI20_04130, AI20_12425.
  Pyruvate <=> Acetyl-CoA. Pyruvate + CoA + NAD+ <=> Acetyl-CoA + CO2 + NADH + H+ (R00209, EC 1.2.1.104). Catalysed by pyruvate dehydrogenase E1 component: aceE (AI20_21775); dihydrolipoyl dehydrogenase: AI20_21785; pyruvate dehydrogenase E2 component (dihydrolipoyllysine-residue acetyltransferase): aceF (AI20_21780).
  Pyruvate <=> Acetyl-CoA. 2 Reduced ferredoxin + Acetyl-CoA + CO2 + 2 H+ <=> 2 Oxidized ferredoxin + Pyruvate + CoA (R01196, EC 1.2.7.1). Catalysed by pyruvate-ferredoxin/flavodoxin oxidoreductase: AI20_03470, AI20_11700.
  4-Coumarate <=> 4-Hydroxystyrene. 4-Coumarate <=> 4-Hydroxystyrene + CO2 (R02952, EC 4.1.1.102). Catalysed by flavin prenyltransferase: AI20_01615.
  Sinapyl alcohol <=> Syringyl lignin (R03919, EC 1.11.1.21). Catalysed by catalase-peroxidase: AI20_08095.
  L-Tyrosine <=> 3-(4-Hydroxyphenyl)pyruvate. L-Tyrosine + 2-Oxoglutarate <=> 3-(4-Hydroxyphenyl)pyruvate + L-Glutamate (R00734, EC 2.6.1.1, 2.6.1.57, 2.6.1.9). Catalysed by aspartate aminotransferase: AI20_05450; histidinol-phosphate aminotransferase: AI20_08010; aromatic-amino-acid transaminase: AI20_16210.
  Coniferyl alcohol <=> Guaiacyl lignin (R02596, EC 1.11.1.21). Catalysed by catalase-peroxidase: AI20_08095.
  4-Coumaryl alcohol <=> p-Hydroxyphenyl lignin (R04007, EC 1.11.1.21). Catalysed by catalase-peroxidase: AI20_08095.
  Dimethylallyl diphosphate <=> tRNA containing 6-isopentenyladenosine. Dimethylallyl diphosphate + tRNA adenine <=> Diphosphate + tRNA containing 6-isopentenyladenosine (R01122, EC 2.5.1.75). Catalysed by tRNA dimethylallyltransferase: AI20_14630.
  Dimethylallyl diphosphate <=> 1-Hydroxy-2-methyl-2-butenyl 4-diphosphate. Dimethylallyl diphosphate + 2 Oxidized ferredoxin + H2O <=> 1-Hydroxy-2-methyl-2-butenyl 4-diphosphate + 2 Reduced ferredoxin + 2 H+ (R08210, EC 1.17.7.4). Catalysed by 4-hydroxy-3-methylbut-2-en-1-yl diphosphate reductase: ispH.
  Isochorismate <=> (2S,3S)-2,3-Dihydro-2,3-dihydroxybenzoate. Isochorismate + H2O <=> (2S,3S)-2,3-Dihydro-2,3-dihydroxybenzoate + Pyruvate (R03037, EC 3.3.2.1). Catalysed by bifunctional isochorismate lyase / aryl carrier protein: AI20_07025.
  (2S,3S)-2,3-Dihydro-2,3-dihydroxybenzoate <=> 2,3-Dihydroxybenzoate. (2S,3S)-2,3-Dihydro-2,3-dihydroxybenzoate + NAD+ <=> 2,3-Dihydroxybenzoate + NADH + H+ (R01505, EC 1.3.1.28). Catalysed by 2,3-dihydro-2,3-dihydroxybenzoate dehydrogenase: AI20_07035.
  2,3-Dihydroxybenzoate <=> Enterochelin. 6 ATP + 3 2,3-Dihydroxybenzoate + 3 L-Serine <=> Enterochelin + 6 AMP + 6 Diphosphate (R07644, EC 6.3.2.14). Catalysed by bifunctional isochorismate lyase / aryl carrier protein: AI20_07025; enterobactin synthetase component D / holo-[acyl-carrier protein] synthase: AI20_07055; 2,3-dihydroxybenzoate---[aryl-carrier protein] ligase: entE (AI20_07020).
  (S)-2-Acetolactate <=> (R)-Acetoin. (S)-2-Acetolactate <=> (R)-Acetoin + CO2 (R02948, EC 4.1.1.5). Catalysed by acetolactate decarboxylase: AI20_13595.
  Diacetyl <=> (S)-Acetoin. Diacetyl + NADH + H+ <=> (S)-Acetoin + NAD+ (R09078, EC 1.1.1.304). Catalysed by meso-butanediol dehydrogenase / (S,S)-butanediol dehydrogenase / diacetyl reductase: AI20_21030.
  L-Valine <=> 3-Methyl-2-oxobutanoic acid. L-Valine + Pyruvate <=> 3-Methyl-2-oxobutanoic acid + L-Alanine (R01215, EC 2.6.1.66). Catalysed by valine--pyruvate aminotransferase: avtA (AI20_19405); alanine-synthesizing transaminase: AI20_06320.
  L-Histidine <=> Histamine. L-Histidine <=> Histamine + CO2 (R01167, EC 4.1.1.22). Catalysed by histidine decarboxylase: AI20_19915.
  2-Oxoglutarate <=> Succinyl-CoA. 2-Oxoglutarate + CoA + NAD+ <=> Succinyl-CoA + CO2 + NADH + H+ (R08549, EC 1.2.1.105). Catalysed by 2-oxoglutarate dehydrogenase E1 component: AI20_09535; dihydrolipoyl dehydrogenase: AI20_21785; 2-oxoglutarate dehydrogenase E2 component (dihydrolipoamide succinyltransferase): AI20_09530.
  L-Glutamate <=> 2-Oxoglutarate. 2 L-Glutamate + NADP+ <=> L-Glutamine + 2-Oxoglutarate + NADPH + H+ (R00114, EC 1.4.1.13). Catalysed by glutamate synthase (NADPH) large chain: gltB (AI20_05910); glutamate synthase (NADPH) small chain: AI20_05905.
  L-Glutamate <=> L-Glutamyl 5-phosphate. ATP + L-Glutamate <=> ADP + L-Glutamyl 5-phosphate (R00239, EC 2.7.2.11). Catalysed by glutamate 5-kinase: AI20_02255.
  L-Glutamate <=> N-Acetyl-L-glutamate. Acetyl-CoA + L-Glutamate <=> CoA + N-Acetyl-L-glutamate (R00259, EC 2.3.1.1). Catalysed by amino-acid N-acetyltransferase: AI20_06595.
  N-Acetyl-L-glutamate <=> N-Acetyl-L-glutamate 5-phosphate. ATP + N-Acetyl-L-glutamate <=> ADP + N-Acetyl-L-glutamate 5-phosphate (R02649, EC 2.7.2.8). Catalysed by acetylglutamate kinase: AI20_16370.
  Uroporphyrinogen I <=> Coproporphyrinogen I. Uroporphyrinogen I <=> Coproporphyrinogen I + 4 CO2 (R04972, EC 4.1.1.37). Catalysed by uroporphyrinogen decarboxylase: hemE.
  Heme <=> Heme O. Heme + H2O + trans,trans-Farnesyl diphosphate <=> Heme O + Diphosphate (R07411, EC 2.5.1.141). Catalysed by heme o synthase: AI20_04715.
  Heme <=> Biliverdin-IX-delta. Heme + 3 Reduced acceptor + 3 Oxygen <=> Biliverdin-IX-delta + CO + Fe2+ + 3 Acceptor + 3 H2O (R11816, EC 1.14.99.58). Catalysed by heme oxygenase (biliverdin-IX-beta and delta-forming): AI20_14425.
  3-Phospho-D-glycerate <=> 3-Phospho-D-glyceroyl phosphate. ATP + 3-Phospho-D-glycerate <=> ADP + 3-Phospho-D-glyceroyl phosphate (R01512, EC 2.7.2.3). Catalysed by phosphoglycerate kinase: AI20_15345.
  3-Phospho-D-glycerate <=> 3-Phosphonooxypyruvate. 3-Phospho-D-glycerate + NAD+ <=> 3-Phosphonooxypyruvate + NADH + H+ (R01513, EC 1.1.1.95). Catalysed by D-3-phosphoglycerate dehydrogenase / 2-oxoglutarate reductase: AI20_02570, AI20_05785.
  L-Serine <=> Pyruvate. L-Serine <=> Pyruvate + Ammonia (R00220, EC 4.3.1.17, 4.3.1.19). Catalysed by L-serine dehydratase: AI20_07720, AI20_07725; threonine dehydratase: AI20_20040.
  L-Serine <=> O-Phospho-L-serine. O-Phospho-L-serine + H2O <=> L-Serine + Orthophosphate (R00582, EC 3.1.3.3). Catalysed by phosphoserine phosphatase: AI20_00945.
  O-Phospho-L-serine <=> 3-Phosphonooxypyruvate. O-Phospho-L-serine + 2-Oxoglutarate <=> 3-Phosphonooxypyruvate + L-Glutamate (R04173, EC 2.6.1.52). Catalysed by phosphoserine aminotransferase: AI20_07120.
  L-Cystathionine <=> L-Homocysteine. L-Cystathionine + H2O <=> L-Homocysteine + Ammonia + Pyruvate (R01286, EC 4.4.1.13). Catalysed by cysteine-S-conjugate beta-lyase: AI20_03825, AI20_11995.
  L-Homocysteine <=> L-Methionine. 5-Methyltetrahydrofolate + L-Homocysteine <=> Tetrahydrofolate + L-Methionine (R00946, EC 2.1.1.13). Catalysed by 5-methyltetrahydrofolate--homocysteine methyltransferase: AI20_17230.
  2-(2'-Methylthio)ethylmalic acid <=> 3-(2'-Methylthio)ethylmalic acid (R08620, EC 4.2.1.170). Catalysed by 3-isopropylmalate/(R)-2-methylmalate dehydratase large subunit: AI20_14845.
  2-Oxo-5-methylthiopentanoic acid <=> Homomethionine. 2-Oxo-5-methylthiopentanoic acid + L-Amino acid <=> Homomethionine + 2-Oxo acid (R08622, EC 2.6.1.-). Catalysed by branched-chain amino acid aminotransferase: AI20_20030.
  L-Homocysteine <=> L-Methionine. 5-Methyltetrahydropteroyltri-L-glutamate + L-Homocysteine <=> Tetrahydropteroyltri-L-glutamate + L-Methionine (R04405, EC 2.1.1.14). Catalysed by 5-methyltetrahydropteroyltriglutamate--homocysteine methyltransferase: AI20_09385.
  D-Glycerate <=> 2-Phospho-D-glycerate. D-Glycerate + ATP <=> 2-Phospho-D-glycerate + ADP (R08572, EC 2.7.1.165). Catalysed by glycerate 2-kinase: AI20_16125.
  2-Phospho-D-glycerate <=> Phosphoenolpyruvate. 2-Phospho-D-glycerate <=> Phosphoenolpyruvate + H2O (R00658, EC 4.2.1.11). Catalysed by enolase 1/2/3: eno (AI20_15140).
  2-Phospho-D-glycerate <=> 3-Phospho-D-glycerate (R01518, EC 5.4.2.12). Catalysed by 2,3-bisphosphoglycerate-independent phosphoglycerate mutase: AI20_17995.
  Ammonia <=> Carbamoyl phosphate. ATP + Ammonia + HCO3- <=> ADP + Carbamoyl phosphate + H2O (R00150, EC 2.7.2.2). Catalysed by carbamate kinase: AI20_07860, AI20_20570.
  Ammonia <=> L-Glutamine. L-Glutamine + H2O <=> L-Glutamate + Ammonia (R00256, EC 3.5.1.2, 6.3.5.5). Catalysed by glutaminase: AI20_01970; carbamoyl-phosphate synthase large subunit: carB; carbamoyl-phosphate synthase small subunit: AI20_05810.
  L-Proline <=> (S)-1-Pyrroline-5-carboxylate. L-Proline + NAD+ <=> (S)-1-Pyrroline-5-carboxylate + NADH + H+ (R01248, EC 1.5.1.2). Catalysed by pyrroline-5-carboxylate reductase: AI20_01050.
  L-Proline <=> (S)-1-Pyrroline-5-carboxylate. L-Proline + NADP+ <=> (S)-1-Pyrroline-5-carboxylate + NADPH + H+ (R01251, EC 1.5.1.2). Catalysed by pyrroline-5-carboxylate reductase: AI20_01050.
  L-Proline <=> (S)-1-Pyrroline-5-carboxylate. L-Proline + Quinone <=> (S)-1-Pyrroline-5-carboxylate + Hydroquinone (R01253, EC 1.5.5.2). Catalysed by RHH-type transcriptional regulator, proline utilization regulon repressor / proline dehydrogenase / delta 1-pyrroline-5-carboxylate dehydrogenase: AI20_15370.
  ATP + Glycerol <=> ADP + sn-Glycerol 3-phosphate (R00847, EC 2.7.1.30). Catalysed by glycerol kinase: glpK (AI20_10855).
  Links Glycerol and Glycerone. Glycerol + NAD+ <=> Glycerone + NADH + H+ (R01034, EC 1.1.1.6). Catalysed by glycerol dehydrogenase: AI20_09065, gldA (AI20_21010).
  Links D-Glyceraldehyde and D-Glycerate. D-Glyceraldehyde + NAD+ + H2O <=> D-Glycerate + NADH + H+ (R01752, EC 1.2.1.3). Catalysed by aldehyde dehydrogenase (NAD+): AI20_12750.
  Links Triacylglycerol and 1,2-Diacyl-sn-glycerol. Triacylglycerol + H2O <=> 1,2-Diacyl-sn-glycerol + Fatty acid (R02250, EC 3.1.1.3). Catalysed by triacylglycerol lipase: AI20_08395, AI20_16825.
  CDP-diacylglycerol <=> Phosphatidylserine. CDP-diacylglycerol + L-Serine <=> CMP + Phosphatidylserine (R01800, EC 2.7.8.8). Catalysed by CDP-diacylglycerol---serine O-phosphatidyltransferase: pssA (AI20_18035).
  Phosphatidylserine <=> Phosphatidylethanolamine. Phosphatidylserine <=> Phosphatidylethanolamine + CO2 (R02055, EC 4.1.1.65). Catalysed by phosphatidylserine decarboxylase: AI20_02060, AI20_20610.
  Phosphatidate <=> CDP-diacylglycerol. CTP + Phosphatidate <=> Diphosphate + CDP-diacylglycerol (R01799, EC 2.7.7.41). Catalysed by phosphatidate cytidylyltransferase: AI20_13320.
  Phosphatidate <=> 1-Acyl-sn-glycerol 3-phosphate. Phosphatidate + CoA <=> 1-Acyl-sn-glycerol 3-phosphate + Acyl-CoA (R02241, EC 2.3.1.51). Catalysed by 1-acyl-sn-glycerol-3-phosphate acyltransferase: AI20_00515.
  1,2-Diacyl-sn-glycerol <=> Phosphatidate. ATP + 1,2-Diacyl-sn-glycerol <=> ADP + Phosphatidate (R02240, EC 2.7.1.107). Catalysed by diacylglycerol kinase (ATP): AI20_05780.
